Organism: Mus musculus
Category: Metabolic
Propagated by homology from PW037359

## Reactions among these elements
1. Dihydroxyacetone phosphate + NADH => Glycerol 3-phosphate + NAD; catalysed by Glycerol-3-phosphate dehydrogenase [NAD(+)], cytoplasmic (Gpd1)
2. Docosanoyl-CoA + Glycerol 3-phosphate => Coenzyme A + LysoPA(22:0/0:0); catalysed by Glycerol-3-phosphate acyltransferase (Gpam)
3. LysoPA(22:0/0:0) + Anteisopentacosanoyl-CoA => Coenzyme A + PA(22:0/a-25:0); catalysed by 1-Acyl-sn-glycerol-3-phosphate acyltransferase (Agpat2)
4. PA(22:0/a-25:0) + Water => DG(22:0/a-25:0/0:0) + Phosphate; catalysed by Phosphatidate phosphatase (Lpin1)
5. DG(22:0/a-25:0/0:0) + Stearoyl-CoA => TG(22:0/a-25:0/18:0) + Coenzyme A; catalysed by Diacylglycerol O-acyltransferase

## Proteins
Glycerol-3-phosphate dehydrogenase [NAD(+)], cytoplasmic (Gpd1, P13707); Glycerol-3-phosphate dehydrogenase [NAD(+)], cytoplasmic (Gpd1, Q5DTS5); Glycerol-3-phosphate acyltransferase; 1-acyl-sn-glycerol-3-phosphate acyltransferase

## Genes in the diagram
Gpam, Agpat1, Lpin1, Dgat1

## Metabolites
Anteisopentacosanoyl-CoA; Coenzyme A; DG(22:0/a-25:0/0:0); Dihydroxyacetone phosphate; Docosanoyl-CoA; Glycerol 3-phosphate; Hydrogen Ion; LysoPA(22:0/0:0); NAD; NADH; PA(22:0/a-25:0); Phosphate; Stearoyl-CoA; TG(22:0/a-25:0/18:0); Water

## Summary
A triglyceride (TG, triacylglycerol, TAG, or triacylglyceride) is an ester derived from glycerol and three fatty acids. Triglycerides are the main constituents of body fat in humans and other animals, as well as vegetable fat. They are also present in the blood to enable the bidirectional transference of adipose fat and blood glucose from the liver, and are a major component of human skin oils. (Wikipedia) De novo biosynthesis of triglycerides is also known as the phosphatidic acid pathway, and it is mainly associated with the liver and adipose tissue. All membrane-localized enzymes are coloured dark green in the image. First, dihydroxyacetone phosphate (or glycerone phosphate) from glycolysis is used by the cytosolic enzyme glycerol-3-phosphate dehydrogenase [NAD(+)] to synthesize sn-glycerol 3-phosphate. Second, the mitochondrial outer membrane enzyme glycerol-3-phosphate acyltransferase esterifies an acyl-group to the sn-1 position of sn-glycerol 3-phosphate to form 1-acyl-sn-glycerol 3-phosphate (lysophosphatidic acid or LPA). The next three steps are localized to the endoplasmic reticulum membrane. The enzyme 1-acyl-sn-glycerol-3-phosphate acyltransferase converts LPA into phosphatidic acid (1,2-diacyl-sn-glycerol 3-phosphate) by esterifying an acyl-group to the sn-2 position of the glycerol backbone. Next, magnesium-dependent phosphatidate phosphatase catalyzes the conversion of phosphatidic acid into diacylglycerol. Last, the enzyme diacylglycerol O-acyltransferase synthesizes triacylglycerol from diacylglycerol and a fatty acyl-CoA.

Pathway: De Novo Triacylglycerol Biosynthesis TG(22:0/a-25:0/18:0) (PW143929)